One subsystem of AGORA2 Helicobacter pylori v225d, a genome-scale metabolic model of Helicobacter pylori v225d, version 2.01: 7 reactions and 6 genes.
Reactions are grouped by the subsystem they have in other AGORA2 strains.

1. ATP:2-deoxy-5-hydroxymethylcytidine-5-diphosphate phosphotransferase
   2-Deoxy-5-hydroxymethylcytidine-5-diphosphate + ATP ⇌ 2-Deoxy-5-hydroxymethylcytidine-5-triphosphate + ADP  (cytoplasm)
   Genes: ndk

2. Cytidine Deaminase, EC 3.5.4.5
   Cytidine + H2O + H+ → Ammonium + Uridine  (cytoplasm)
   Genes: HPV225_RS02735
   Rhea 16072; KEGG R01878; MetaNetX MNXR97039

3. Deoxycytidine Deaminase, EC 3.5.4.5
   Deoxycytidine + H2O + H+ → Deoxyuridine + Ammonium  (cytoplasm)
   Genes: HPV225_RS02735
   Rhea 13436; KEGG R02485; MetaNetX MNXR97207

4. DUTP Diphosphatase, EC 3.6.1.-, 3.6.1.23, 3.6.1.9
   dUTP + H2O → dUMP + H+ + Diphosphate  (cytoplasm)
   Genes: WP_000694157.1 or HPV225_RS04160
   Rhea 10251; KEGG R02100; MetaNetX MNXR97822

5. 5-Nucleotidase (dUMP), EC 3.1.3.5, 3.1.3.89
   dUMP + H2O → Deoxyuridine + phosphate  (cytoplasm)
   Genes: HPV225_RS04455
   Rhea 29358; KEGG R02102; MetaNetX MNXR102028

6. 5, 6-Dihydrouracil:NAD+ Oxidoreductase, EC 1.3.1.1
   5,6-dihydrouracil + NAD+ → H+ + NADH + uracil  (cytoplasm)
   Genes: WP_000643537.1
   MetaNetX MNXR5810

7. 5, 6-Dihydrothymine:NAD+ Oxidoreductase, EC 1.3.1.1
   H+ + NADH + Thymine → 5,6-dihydrothymine + NAD+  (cytoplasm)
   Genes: WP_000643537.1
   KEGG R01414; MetaNetX MNXR105323

Genes: ndk, HPV225_RS02735, WP_000694157.1, HPV225_RS04160, HPV225_RS04455, WP_000643537.1

Subsystem: Pyrimidine catabolism